Water-water cycle in an organism or community that the file does not name (part 39 of 57)
Subsystem of Model Exported from COBRA Toolbox (emilpaulitz/PCM), a genome-scale metabolic model of an organism or community that the file does not name. It holds 1323 reactions and 61 genes.

reaction | equation | compartment | EC | gene rule | PMID
photosystem II | 2 H2O, water [chloroplast] + 4 H+, proton [chloroplast] + 4 Photon [chloroplast] + 2 Plastoquinone-9 [chloroplast] + 0.00851752 prot_G00277 [chloroplast] + 0.00847227 prot_G00279 [chloroplast] + 0.0043989 prot_G00287 [chloroplast] + 0.00585607 prot_G00307 [chloroplast] + 0.00411388 prot_G00566 [chloroplast] + 0.00354605 prot_G00567 [chloroplast] + 0.00334461 prot_G00915 [chloroplast] + 0.00747528 prot_G01159 [chloroplast] + 0.0106272 prot_G01304 [chloroplast] + 0.0170967 prot_G01589 [chloroplast] + 0.00340117 prot_G01626 [chloroplast] + 0.00884852 prot_G01678 [chloroplast] + 0.0118793 prot_G01703 [chloroplast] + 0.0266649 prot_G01705 [chloroplast] + 0.00342562 prot_P56779 [chloroplast] + 0.00150243 prot_P56781 [chloroplast] + 0.0025454 prot_P56782 [chloroplast] + 0.00239724 prot_P56790 [chloroplast] + 0.00163125 prot_P60129 [chloroplast] + 0.00139477 prot_P61839 [chloroplast] + 0.00161446 prot_P62095 [chloroplast] + 0.00152104 prot_P62100 [chloroplast] + 0.00138054 prot_P62109 [chloroplast] + 0.00172321 prot_P62113 [chloroplast] → O2, oxygen [chloroplast] + 4 H+, proton [thylakoidLumen] + 2 Plastoquinol-9 [chloroplast] | several | 1.10.3.9 | ATTaz_0_CG10110 and ATTaz_0_CG10250 and ATTaz_0_CG10360 and ATTaz_0_CG10700 and ATTaz_0_CG10710 and ATTaz_0_1G15460 and ATTaz_0_1G42060 and ATTaz_0_1G59500 and ATTaz_0_1G70150 and ATTaz_0_2G13910 and ATTaz_0_2G29660 and ATTaz_0_3G30370 and ATTaz_0_4G14310 and ATTaz_0_5G64940 and AtCg00070 and AtCg00080 and AtCg00220 and AtCg00300 and AtCg00550 and AtCg00560 and AtCg00570 and AtCg00580 and AtCg00690 and AtCg00700 | -
photosystem II | 2 H2O, water [chloroplast] + 4 H+, proton [chloroplast] + 4 Photon [chloroplast] + 2 Plastoquinone-9 [chloroplast] + 0.00847227 prot_G00279 [chloroplast] + 0.0043989 prot_G00287 [chloroplast] + 0.00585607 prot_G00307 [chloroplast] + 0.00411388 prot_G00566 [chloroplast] + 0.00354605 prot_G00567 [chloroplast] + 0.00863284 prot_G00585 [chloroplast] + 0.00334461 prot_G00915 [chloroplast] + 0.00721216 prot_G01119 [chloroplast] + 0.0106272 prot_G01304 [chloroplast] + 0.00340117 prot_G01676 [chloroplast] + 0.0118793 prot_G01703 [chloroplast] + 0.0266649 prot_G01705 [chloroplast] + 0.0170967 prot_G01706 [chloroplast] + 0.0114665 prot_G01724 [chloroplast] + 0.00342562 prot_P56779 [chloroplast] + 0.00150243 prot_P56781 [chloroplast] + 0.0025454 prot_P56782 [chloroplast] + 0.00239724 prot_P56790 [chloroplast] + 0.00163125 prot_P60129 [chloroplast] + 0.00139477 prot_P61839 [chloroplast] + 0.00161446 prot_P62095 [chloroplast] + 0.00152104 prot_P62100 [chloroplast] + 0.00138054 prot_P62109 [chloroplast] + 0.00172321 prot_P62113 [chloroplast] → O2, oxygen [chloroplast] + 4 H+, proton [thylakoidLumen] + 2 Plastoquinol-9 [chloroplast] | several | 1.10.3.9 | ATTaz_0_CG10110 and ATTaz_0_CG10310 and ATTaz_0_CG10360 and ATTaz_0_CG10860 and ATTaz_0_CG10990 and ATTaz_0_1G42060 and ATTaz_0_1G59500 and ATTaz_0_1G70150 and ATTaz_0_2G13910 and ATTaz_0_2G29660 and ATTaz_0_2G29860 and ATTaz_0_3G30370 and ATTaz_0_4G28460 and ATTaz_0_5G64940 and AtCg00070 and AtCg00080 and AtCg00220 and AtCg00300 and AtCg00550 and AtCg00560 and AtCg00570 and AtCg00580 and AtCg00690 and AtCg00700 | -
photosystem II | 2 H2O, water [chloroplast] + 4 H+, proton [chloroplast] + 4 Photon [chloroplast] + 2 Plastoquinone-9 [chloroplast] + 0.00851752 prot_G00277 [chloroplast] + 0.00847227 prot_G00279 [chloroplast] + 0.0043989 prot_G00287 [chloroplast] + 0.00585607 prot_G00307 [chloroplast] + 0.00411388 prot_G00566 [chloroplast] + 0.00354605 prot_G00567 [chloroplast] + 0.00334461 prot_G00915 [chloroplast] + 0.00747528 prot_G01159 [chloroplast] + 0.0106272 prot_G01304 [chloroplast] + 0.0170967 prot_G01589 [chloroplast] + 0.00340117 prot_G01626 [chloroplast] + 0.0118793 prot_G01641 [chloroplast] + 0.0266649 prot_G01705 [chloroplast] + 0.0114665 prot_G01724 [chloroplast] + 0.00342562 prot_P56779 [chloroplast] + 0.00150243 prot_P56781 [chloroplast] + 0.0025454 prot_P56782 [chloroplast] + 0.00239724 prot_P56790 [chloroplast] + 0.00163125 prot_P60129 [chloroplast] + 0.00139477 prot_P61839 [chloroplast] + 0.00161446 prot_P62095 [chloroplast] + 0.00152104 prot_P62100 [chloroplast] + 0.00138054 prot_P62109 [chloroplast] + 0.00172321 prot_P62113 [chloroplast] → O2, oxygen [chloroplast] + 4 H+, proton [thylakoidLumen] + 2 Plastoquinol-9 [chloroplast] | several | 1.10.3.9 | ATTaz_0_CG10050 and ATTaz_0_CG10310 and ATTaz_0_CG10360 and ATTaz_0_CG10700 and ATTaz_0_CG10710 and ATTaz_0_1G15460 and ATTaz_0_1G42060 and ATTaz_0_1G59500 and ATTaz_0_1G70150 and ATTaz_0_2G13910 and ATTaz_0_2G29660 and ATTaz_0_3G30370 and ATTaz_0_4G14310 and ATTaz_0_5G64940 and AtCg00070 and AtCg00080 and AtCg00220 and AtCg00300 and AtCg00550 and AtCg00560 and AtCg00570 and AtCg00580 and AtCg00690 and AtCg00700 | -
photosystem II | 2 H2O, water [chloroplast] + 4 H+, proton [chloroplast] + 4 Photon [chloroplast] + 2 Plastoquinone-9 [chloroplast] + 0.00851752 prot_G00277 [chloroplast] + 0.00847227 prot_G00279 [chloroplast] + 0.0043989 prot_G00287 [chloroplast] + 0.00585607 prot_G00307 [chloroplast] + 0.00411388 prot_G00566 [chloroplast] + 0.00354605 prot_G00567 [chloroplast] + 0.00334461 prot_G00915 [chloroplast] + 0.00747528 prot_G01159 [chloroplast] + 0.0106272 prot_G01304 [chloroplast] + 0.0170967 prot_G01604 [chloroplast] + 0.00340117 prot_G01624 [chloroplast] + 0.0118793 prot_G01641 [chloroplast] + 0.00884852 prot_G01678 [chloroplast] + 0.0266649 prot_G01705 [chloroplast] + 0.00342562 prot_P56779 [chloroplast] + 0.00150243 prot_P56781 [chloroplast] + 0.0025454 prot_P56782 [chloroplast] + 0.00239724 prot_P56790 [chloroplast] + 0.00163125 prot_P60129 [chloroplast] + 0.00139477 prot_P61839 [chloroplast] + 0.00161446 prot_P62095 [chloroplast] + 0.00152104 prot_P62100 [chloroplast] + 0.00138054 prot_P62109 [chloroplast] + 0.00172321 prot_P62113 [chloroplast] → O2, oxygen [chloroplast] + 4 H+, proton [thylakoidLumen] + 2 Plastoquinol-9 [chloroplast] | several | 1.10.3.9 | ATTaz_0_CG10050 and ATTaz_0_CG10250 and ATTaz_0_CG10360 and ATTaz_0_CG10570 and ATTaz_0_CG10850 and ATTaz_0_1G15460 and ATTaz_0_1G42060 and ATTaz_0_1G59500 and ATTaz_0_1G70150 and ATTaz_0_2G13910 and ATTaz_0_2G29660 and ATTaz_0_3G30370 and ATTaz_0_4G14310 and ATTaz_0_5G64940 and AtCg00070 and AtCg00080 and AtCg00220 and AtCg00300 and AtCg00550 and AtCg00560 and AtCg00570 and AtCg00580 and AtCg00690 and AtCg00700 | -
photosystem II | 2 H2O, water [chloroplast] + 4 H+, proton [chloroplast] + 4 Photon [chloroplast] + 2 Plastoquinone-9 [chloroplast] + 0.00851752 prot_G00277 [chloroplast] + 0.00847227 prot_G00279 [chloroplast] + 0.0043989 prot_G00287 [chloroplast] + 0.00585607 prot_G00307 [chloroplast] + 0.00411388 prot_G00566 [chloroplast] + 0.00354605 prot_G00567 [chloroplast] + 0.00334461 prot_G00915 [chloroplast] + 0.00747528 prot_G01159 [chloroplast] + 0.0106272 prot_G01304 [chloroplast] + 0.0170967 prot_G01597 [chloroplast] + 0.0118793 prot_G01641 [chloroplast] + 0.00340117 prot_G01676 [chloroplast] + 0.00884852 prot_G01678 [chloroplast] + 0.0266649 prot_G01705 [chloroplast] + 0.00342562 prot_P56779 [chloroplast] + 0.00150243 prot_P56781 [chloroplast] + 0.0025454 prot_P56782 [chloroplast] + 0.00239724 prot_P56790 [chloroplast] + 0.00163125 prot_P60129 [chloroplast] + 0.00139477 prot_P61839 [chloroplast] + 0.00161446 prot_P62095 [chloroplast] + 0.00152104 prot_P62100 [chloroplast] + 0.00138054 prot_P62109 [chloroplast] + 0.00172321 prot_P62113 [chloroplast] → O2, oxygen [chloroplast] + 4 H+, proton [thylakoidLumen] + 2 Plastoquinol-9 [chloroplast] | several | 1.10.3.9 | ATTaz_0_CG10050 and ATTaz_0_CG10250 and ATTaz_0_CG10360 and ATTaz_0_CG10560 and ATTaz_0_CG10860 and ATTaz_0_1G15460 and ATTaz_0_1G42060 and ATTaz_0_1G59500 and ATTaz_0_1G70150 and ATTaz_0_2G13910 and ATTaz_0_2G29660 and ATTaz_0_3G30370 and ATTaz_0_4G14310 and ATTaz_0_5G64940 and AtCg00070 and AtCg00080 and AtCg00220 and AtCg00300 and AtCg00550 and AtCg00560 and AtCg00570 and AtCg00580 and AtCg00690 and AtCg00700 | -
photosystem II | 2 H2O, water [chloroplast] + 4 H+, proton [chloroplast] + 4 Photon [chloroplast] + 2 Plastoquinone-9 [chloroplast] + 0.00851752 prot_G00277 [chloroplast] + 0.00847227 prot_G00279 [chloroplast] + 0.0043989 prot_G00287 [chloroplast] + 0.00585607 prot_G00307 [chloroplast] + 0.00411388 prot_G00566 [chloroplast] + 0.00354605 prot_G00567 [chloroplast] + 0.00334461 prot_G00915 [chloroplast] + 0.00747528 prot_G01159 [chloroplast] + 0.0106272 prot_G01304 [chloroplast] + 0.0170967 prot_G01589 [chloroplast] + 0.00340117 prot_G01624 [chloroplast] + 0.011025 prot_G01648 [chloroplast] + 0.00884852 prot_G01678 [chloroplast] + 0.0266649 prot_G01705 [chloroplast] + 0.00342562 prot_P56779 [chloroplast] + 0.00150243 prot_P56781 [chloroplast] + 0.0025454 prot_P56782 [chloroplast] + 0.00239724 prot_P56790 [chloroplast] + 0.00163125 prot_P60129 [chloroplast] + 0.00139477 prot_P61839 [chloroplast] + 0.00161446 prot_P62095 [chloroplast] + 0.00152104 prot_P62100 [chloroplast] + 0.00138054 prot_P62109 [chloroplast] + 0.00172321 prot_P62113 [chloroplast] → O2, oxygen [chloroplast] + 4 H+, proton [thylakoidLumen] + 2 Plastoquinol-9 [chloroplast] | several | 1.10.3.9 | ATTaz_0_CG10190 and ATTaz_0_CG10250 and ATTaz_0_CG10360 and ATTaz_0_CG10570 and ATTaz_0_CG10700 and ATTaz_0_1G15460 and ATTaz_0_1G42060 and ATTaz_0_1G59500 and ATTaz_0_1G70150 and ATTaz_0_2G13910 and ATTaz_0_2G29660 and ATTaz_0_3G30370 and ATTaz_0_4G14310 and ATTaz_0_5G64940 and AtCg00070 and AtCg00080 and AtCg00220 and AtCg00300 and AtCg00550 and AtCg00560 and AtCg00570 and AtCg00580 and AtCg00690 and AtCg00700 | -
photosystem II | 2 H2O, water [chloroplast] + 4 H+, proton [chloroplast] + 4 Photon [chloroplast] + 2 Plastoquinone-9 [chloroplast] + 0.00851752 prot_G00277 [chloroplast] + 0.00847227 prot_G00279 [chloroplast] + 0.0043989 prot_G00287 [chloroplast] + 0.00585607 prot_G00307 [chloroplast] + 0.00411388 prot_G00566 [chloroplast] + 0.00354605 prot_G00567 [chloroplast] + 0.00334461 prot_G00915 [chloroplast] + 0.00747528 prot_G01159 [chloroplast] + 0.0106272 prot_G01304 [chloroplast] + 0.0170967 prot_G01597 [chloroplast] + 0.00340117 prot_G01626 [chloroplast] + 0.011025 prot_G01648 [chloroplast] + 0.00884852 prot_G01678 [chloroplast] + 0.0266649 prot_G01705 [chloroplast] + 0.00342562 prot_P56779 [chloroplast] + 0.00150243 prot_P56781 [chloroplast] + 0.0025454 prot_P56782 [chloroplast] + 0.00239724 prot_P56790 [chloroplast] + 0.00163125 prot_P60129 [chloroplast] + 0.00139477 prot_P61839 [chloroplast] + 0.00161446 prot_P62095 [chloroplast] + 0.00152104 prot_P62100 [chloroplast] + 0.00138054 prot_P62109 [chloroplast] + 0.00172321 prot_P62113 [chloroplast] → O2, oxygen [chloroplast] + 4 H+, proton [thylakoidLumen] + 2 Plastoquinol-9 [chloroplast] | several | 1.10.3.9 | ATTaz_0_CG10190 and ATTaz_0_CG10250 and ATTaz_0_CG10360 and ATTaz_0_CG10560 and ATTaz_0_CG10710 and ATTaz_0_1G15460 and ATTaz_0_1G42060 and ATTaz_0_1G59500 and ATTaz_0_1G70150 and ATTaz_0_2G13910 and ATTaz_0_2G29660 and ATTaz_0_3G30370 and ATTaz_0_4G14310 and ATTaz_0_5G64940 and AtCg00070 and AtCg00080 and AtCg00220 and AtCg00300 and AtCg00550 and AtCg00560 and AtCg00570 and AtCg00580 and AtCg00690 and AtCg00700 | -
photosystem II | 2 H2O, water [chloroplast] + 4 H+, proton [chloroplast] + 4 Photon [chloroplast] + 2 Plastoquinone-9 [chloroplast] + 0.00851752 prot_G00277 [chloroplast] + 0.00847227 prot_G00279 [chloroplast] + 0.0043989 prot_G00287 [chloroplast] + 0.00585607 prot_G00307 [chloroplast] + 0.00411388 prot_G00566 [chloroplast] + 0.00354605 prot_G00567 [chloroplast] + 0.00334461 prot_G00915 [chloroplast] + 0.00747528 prot_G01159 [chloroplast] + 0.0106272 prot_G01304 [chloroplast] + 0.0170967 prot_G01589 [chloroplast] + 0.00340117 prot_G01626 [chloroplast] + 0.0118793 prot_G01641 [chloroplast] + 0.00884852 prot_G01678 [chloroplast] + 0.0266649 prot_G01705 [chloroplast] + 0.00342562 prot_P56779 [chloroplast] + 0.00150243 prot_P56781 [chloroplast] + 0.0025454 prot_P56782 [chloroplast] + 0.00239724 prot_P56790 [chloroplast] + 0.00163125 prot_P60129 [chloroplast] + 0.00139477 prot_P61839 [chloroplast] + 0.00161446 prot_P62095 [chloroplast] + 0.00152104 prot_P62100 [chloroplast] + 0.00138054 prot_P62109 [chloroplast] + 0.00172321 prot_P62113 [chloroplast] → O2, oxygen [chloroplast] + 4 H+, proton [thylakoidLumen] + 2 Plastoquinol-9 [chloroplast] | several | 1.10.3.9 | ATTaz_0_CG10050 and ATTaz_0_CG10250 and ATTaz_0_CG10360 and ATTaz_0_CG10700 and ATTaz_0_CG10710 and ATTaz_0_1G15460 and ATTaz_0_1G42060 and ATTaz_0_1G59500 and ATTaz_0_1G70150 and ATTaz_0_2G13910 and ATTaz_0_2G29660 and ATTaz_0_3G30370 and ATTaz_0_4G14310 and ATTaz_0_5G64940 and AtCg00070 and AtCg00080 and AtCg00220 and AtCg00300 and AtCg00550 and AtCg00560 and AtCg00570 and AtCg00580 and AtCg00690 and AtCg00700 | -
photosystem II | 2 H2O, water [chloroplast] + 4 H+, proton [chloroplast] + 4 Photon [chloroplast] + 2 Plastoquinone-9 [chloroplast] + 0.00851752 prot_G00277 [chloroplast] + 0.00847227 prot_G00279 [chloroplast] + 0.0043989 prot_G00287 [chloroplast] + 0.00585607 prot_G00307 [chloroplast] + 0.00411388 prot_G00566 [chloroplast] + 0.00354605 prot_G00567 [chloroplast] + 0.00334461 prot_G00915 [chloroplast] + 0.00747528 prot_G01159 [chloroplast] + 0.0106272 prot_G01304 [chloroplast] + 0.0170967 prot_G01589 [chloroplast] + 0.00340117 prot_G01624 [chloroplast] + 0.0118793 prot_G01703 [chloroplast] + 0.0266649 prot_G01705 [chloroplast] + 0.0114665 prot_G01724 [chloroplast] + 0.00342562 prot_P56779 [chloroplast] + 0.00150243 prot_P56781 [chloroplast] + 0.0025454 prot_P56782 [chloroplast] + 0.00239724 prot_P56790 [chloroplast] + 0.00163125 prot_P60129 [chloroplast] + 0.00139477 prot_P61839 [chloroplast] + 0.00161446 prot_P62095 [chloroplast] + 0.00152104 prot_P62100 [chloroplast] + 0.00138054 prot_P62109 [chloroplast] + 0.00172321 prot_P62113 [chloroplast] → O2, oxygen [chloroplast] + 4 H+, proton [thylakoidLumen] + 2 Plastoquinol-9 [chloroplast] | several | 1.10.3.9 | ATTaz_0_CG10110 and ATTaz_0_CG10310 and ATTaz_0_CG10360 and ATTaz_0_CG10570 and ATTaz_0_CG10700 and ATTaz_0_1G15460 and ATTaz_0_1G42060 and ATTaz_0_1G59500 and ATTaz_0_1G70150 and ATTaz_0_2G13910 and ATTaz_0_2G29660 and ATTaz_0_3G30370 and ATTaz_0_4G14310 and ATTaz_0_5G64940 and AtCg00070 and AtCg00080 and AtCg00220 and AtCg00300 and AtCg00550 and AtCg00560 and AtCg00570 and AtCg00580 and AtCg00690 and AtCg00700 | -
photosystem II | 2 H2O, water [chloroplast] + 4 H+, proton [chloroplast] + 4 Photon [chloroplast] + 2 Plastoquinone-9 [chloroplast] + 0.00851752 prot_G00277 [chloroplast] + 0.00847227 prot_G00279 [chloroplast] + 0.0043989 prot_G00287 [chloroplast] + 0.00585607 prot_G00307 [chloroplast] + 0.00411388 prot_G00566 [chloroplast] + 0.00354605 prot_G00567 [chloroplast] + 0.00334461 prot_G00915 [chloroplast] + 0.00747528 prot_G01159 [chloroplast] + 0.0106272 prot_G01304 [chloroplast] + 0.0170967 prot_G01597 [chloroplast] + 0.00340117 prot_G01626 [chloroplast] + 0.0118793 prot_G01703 [chloroplast] + 0.0266649 prot_G01705 [chloroplast] + 0.0114665 prot_G01724 [chloroplast] + 0.00342562 prot_P56779 [chloroplast] + 0.00150243 prot_P56781 [chloroplast] + 0.0025454 prot_P56782 [chloroplast] + 0.00239724 prot_P56790 [chloroplast] + 0.00163125 prot_P60129 [chloroplast] + 0.00139477 prot_P61839 [chloroplast] + 0.00161446 prot_P62095 [chloroplast] + 0.00152104 prot_P62100 [chloroplast] + 0.00138054 prot_P62109 [chloroplast] + 0.00172321 prot_P62113 [chloroplast] → O2, oxygen [chloroplast] + 4 H+, proton [thylakoidLumen] + 2 Plastoquinol-9 [chloroplast] | several | 1.10.3.9 | ATTaz_0_CG10110 and ATTaz_0_CG10310 and ATTaz_0_CG10360 and ATTaz_0_CG10560 and ATTaz_0_CG10710 and ATTaz_0_1G15460 and ATTaz_0_1G42060 and ATTaz_0_1G59500 and ATTaz_0_1G70150 and ATTaz_0_2G13910 and ATTaz_0_2G29660 and ATTaz_0_3G30370 and ATTaz_0_4G14310 and ATTaz_0_5G64940 and AtCg00070 and AtCg00080 and AtCg00220 and AtCg00300 and AtCg00550 and AtCg00560 and AtCg00570 and AtCg00580 and AtCg00690 and AtCg00700 | -
photosystem II | 2 H2O, water [chloroplast] + 4 H+, proton [chloroplast] + 4 Photon [chloroplast] + 2 Plastoquinone-9 [chloroplast] + 0.00851752 prot_G00277 [chloroplast] + 0.00847227 prot_G00279 [chloroplast] + 0.0043989 prot_G00287 [chloroplast] + 0.00585607 prot_G00307 [chloroplast] + 0.00411388 prot_G00566 [chloroplast] + 0.00354605 prot_G00567 [chloroplast] + 0.00334461 prot_G00915 [chloroplast] + 0.00747528 prot_G01159 [chloroplast] + 0.0106272 prot_G01304 [chloroplast] + 0.0170967 prot_G01597 [chloroplast] + 0.00340117 prot_G01624 [chloroplast] + 0.011025 prot_G01648 [chloroplast] + 0.0266649 prot_G01705 [chloroplast] + 0.0114665 prot_G01724 [chloroplast] + 0.00342562 prot_P56779 [chloroplast] + 0.00150243 prot_P56781 [chloroplast] + 0.0025454 prot_P56782 [chloroplast] + 0.00239724 prot_P56790 [chloroplast] + 0.00163125 prot_P60129 [chloroplast] + 0.00139477 prot_P61839 [chloroplast] + 0.00161446 prot_P62095 [chloroplast] + 0.00152104 prot_P62100 [chloroplast] + 0.00138054 prot_P62109 [chloroplast] + 0.00172321 prot_P62113 [chloroplast] → O2, oxygen [chloroplast] + 4 H+, proton [thylakoidLumen] + 2 Plastoquinol-9 [chloroplast] | several | 1.10.3.9 | ATTaz_0_CG10190 and ATTaz_0_CG10310 and ATTaz_0_CG10360 and ATTaz_0_CG10560 and ATTaz_0_CG10570 and ATTaz_0_1G15460 and ATTaz_0_1G42060 and ATTaz_0_1G59500 and ATTaz_0_1G70150 and ATTaz_0_2G13910 and ATTaz_0_2G29660 and ATTaz_0_3G30370 and ATTaz_0_4G14310 and ATTaz_0_5G64940 and AtCg00070 and AtCg00080 and AtCg00220 and AtCg00300 and AtCg00550 and AtCg00560 and AtCg00570 and AtCg00580 and AtCg00690 and AtCg00700 | -
photosystem II | 2 H2O, water [chloroplast] + 4 H+, proton [chloroplast] + 4 Photon [chloroplast] + 2 Plastoquinone-9 [chloroplast] + 0.00851752 prot_G00277 [chloroplast] + 0.00847227 prot_G00279 [chloroplast] + 0.0043989 prot_G00287 [chloroplast] + 0.00585607 prot_G00307 [chloroplast] + 0.00411388 prot_G00566 [chloroplast] + 0.00354605 prot_G00567 [chloroplast] + 0.00334461 prot_G00915 [chloroplast] + 0.00747528 prot_G01159 [chloroplast] + 0.0106272 prot_G01304 [chloroplast] + 0.0170967 prot_G01589 [chloroplast] + 0.00340117 prot_G01624 [chloroplast] + 0.00884852 prot_G01678 [chloroplast] + 0.0118793 prot_G01703 [chloroplast] + 0.0266649 prot_G01705 [chloroplast] + 0.00342562 prot_P56779 [chloroplast] + 0.00150243 prot_P56781 [chloroplast] + 0.0025454 prot_P56782 [chloroplast] + 0.00239724 prot_P56790 [chloroplast] + 0.00163125 prot_P60129 [chloroplast] + 0.00139477 prot_P61839 [chloroplast] + 0.00161446 prot_P62095 [chloroplast] + 0.00152104 prot_P62100 [chloroplast] + 0.00138054 prot_P62109 [chloroplast] + 0.00172321 prot_P62113 [chloroplast] → O2, oxygen [chloroplast] + 4 H+, proton [thylakoidLumen] + 2 Plastoquinol-9 [chloroplast] | several | 1.10.3.9 | ATTaz_0_CG10110 and ATTaz_0_CG10250 and ATTaz_0_CG10360 and ATTaz_0_CG10570 and ATTaz_0_CG10700 and ATTaz_0_1G15460 and ATTaz_0_1G42060 and ATTaz_0_1G59500 and ATTaz_0_1G70150 and ATTaz_0_2G13910 and ATTaz_0_2G29660 and ATTaz_0_3G30370 and ATTaz_0_4G14310 and ATTaz_0_5G64940 and AtCg00070 and AtCg00080 and AtCg00220 and AtCg00300 and AtCg00550 and AtCg00560 and AtCg00570 and AtCg00580 and AtCg00690 and AtCg00700 | -
photosystem II | 2 H2O, water [chloroplast] + 4 H+, proton [chloroplast] + 4 Photon [chloroplast] + 2 Plastoquinone-9 [chloroplast] + 0.00847227 prot_G00279 [chloroplast] + 0.0043989 prot_G00287 [chloroplast] + 0.00585607 prot_G00307 [chloroplast] + 0.00411388 prot_G00566 [chloroplast] + 0.00354605 prot_G00567 [chloroplast] + 0.00863284 prot_G00585 [chloroplast] + 0.00334461 prot_G00915 [chloroplast] + 0.00721216 prot_G01119 [chloroplast] + 0.0106272 prot_G01304 [chloroplast] + 0.0170967 prot_G01604 [chloroplast] + 0.00340117 prot_G01683 [chloroplast] + 0.0118793 prot_G01703 [chloroplast] + 0.0266649 prot_G01705 [chloroplast] + 0.0114665 prot_G01724 [chloroplast] + 0.00342562 prot_P56779 [chloroplast] + 0.00150243 prot_P56781 [chloroplast] + 0.0025454 prot_P56782 [chloroplast] + 0.00239724 prot_P56790 [chloroplast] + 0.00163125 prot_P60129 [chloroplast] + 0.00139477 prot_P61839 [chloroplast] + 0.00161446 prot_P62095 [chloroplast] + 0.00152104 prot_P62100 [chloroplast] + 0.00138054 prot_P62109 [chloroplast] + 0.00172321 prot_P62113 [chloroplast] → O2, oxygen [chloroplast] + 4 H+, proton [thylakoidLumen] + 2 Plastoquinol-9 [chloroplast] | several | 1.10.3.9 | ATTaz_0_CG10110 and ATTaz_0_CG10310 and ATTaz_0_CG10360 and ATTaz_0_CG10850 and ATTaz_0_CG11000 and ATTaz_0_1G42060 and ATTaz_0_1G59500 and ATTaz_0_1G70150 and ATTaz_0_2G13910 and ATTaz_0_2G29660 and ATTaz_0_2G29860 and ATTaz_0_3G30370 and ATTaz_0_4G28460 and ATTaz_0_5G64940 and AtCg00070 and AtCg00080 and AtCg00220 and AtCg00300 and AtCg00550 and AtCg00560 and AtCg00570 and AtCg00580 and AtCg00690 and AtCg00700 | -
photosystem II | 2 H2O, water [chloroplast] + 4 H+, proton [chloroplast] + 4 Photon [chloroplast] + 2 Plastoquinone-9 [chloroplast] + 0.00851752 prot_G00277 [chloroplast] + 0.00847227 prot_G00279 [chloroplast] + 0.0043989 prot_G00287 [chloroplast] + 0.00585607 prot_G00307 [chloroplast] + 0.00411388 prot_G00566 [chloroplast] + 0.00354605 prot_G00567 [chloroplast] + 0.00334461 prot_G00915 [chloroplast] + 0.00747528 prot_G01159 [chloroplast] + 0.0106272 prot_G01304 [chloroplast] + 0.0170967 prot_G01597 [chloroplast] + 0.00340117 prot_G01626 [chloroplast] + 0.00884852 prot_G01678 [chloroplast] + 0.0118793 prot_G01703 [chloroplast] + 0.0266649 prot_G01705 [chloroplast] + 0.00342562 prot_P56779 [chloroplast] + 0.00150243 prot_P56781 [chloroplast] + 0.0025454 prot_P56782 [chloroplast] + 0.00239724 prot_P56790 [chloroplast] + 0.00163125 prot_P60129 [chloroplast] + 0.00139477 prot_P61839 [chloroplast] + 0.00161446 prot_P62095 [chloroplast] + 0.00152104 prot_P62100 [chloroplast] + 0.00138054 prot_P62109 [chloroplast] + 0.00172321 prot_P62113 [chloroplast] → O2, oxygen [chloroplast] + 4 H+, proton [thylakoidLumen] + 2 Plastoquinol-9 [chloroplast] | several | 1.10.3.9 | ATTaz_0_CG10110 and ATTaz_0_CG10250 and ATTaz_0_CG10360 and ATTaz_0_CG10560 and ATTaz_0_CG10710 and ATTaz_0_1G15460 and ATTaz_0_1G42060 and ATTaz_0_1G59500 and ATTaz_0_1G70150 and ATTaz_0_2G13910 and ATTaz_0_2G29660 and ATTaz_0_3G30370 and ATTaz_0_4G14310 and ATTaz_0_5G64940 and AtCg00070 and AtCg00080 and AtCg00220 and AtCg00300 and AtCg00550 and AtCg00560 and AtCg00570 and AtCg00580 and AtCg00690 and AtCg00700 | -
photosystem II | 2 H2O, water [chloroplast] + 4 H+, proton [chloroplast] + 4 Photon [chloroplast] + 2 Plastoquinone-9 [chloroplast] + 0.00851752 prot_G00277 [chloroplast] + 0.00847227 prot_G00279 [chloroplast] + 0.0043989 prot_G00287 [chloroplast] + 0.00585607 prot_G00307 [chloroplast] + 0.00411388 prot_G00566 [chloroplast] + 0.00354605 prot_G00567 [chloroplast] + 0.00334461 prot_G00915 [chloroplast] + 0.00747528 prot_G01159 [chloroplast] + 0.0106272 prot_G01304 [chloroplast] + 0.0170967 prot_G01589 [chloroplast] + 0.00340117 prot_G01624 [chloroplast] + 0.0118793 prot_G01641 [chloroplast] + 0.0266649 prot_G01705 [chloroplast] + 0.0114665 prot_G01724 [chloroplast] + 0.00342562 prot_P56779 [chloroplast] + 0.00150243 prot_P56781 [chloroplast] + 0.0025454 prot_P56782 [chloroplast] + 0.00239724 prot_P56790 [chloroplast] + 0.00163125 prot_P60129 [chloroplast] + 0.00139477 prot_P61839 [chloroplast] + 0.00161446 prot_P62095 [chloroplast] + 0.00152104 prot_P62100 [chloroplast] + 0.00138054 prot_P62109 [chloroplast] + 0.00172321 prot_P62113 [chloroplast] → O2, oxygen [chloroplast] + 4 H+, proton [thylakoidLumen] + 2 Plastoquinol-9 [chloroplast] | several | 1.10.3.9 | ATTaz_0_CG10050 and ATTaz_0_CG10310 and ATTaz_0_CG10360 and ATTaz_0_CG10570 and ATTaz_0_CG10700 and ATTaz_0_1G15460 and ATTaz_0_1G42060 and ATTaz_0_1G59500 and ATTaz_0_1G70150 and ATTaz_0_2G13910 and ATTaz_0_2G29660 and ATTaz_0_3G30370 and ATTaz_0_4G14310 and ATTaz_0_5G64940 and AtCg00070 and AtCg00080 and AtCg00220 and AtCg00300 and AtCg00550 and AtCg00560 and AtCg00570 and AtCg00580 and AtCg00690 and AtCg00700 | -
photosystem II | 2 H2O, water [chloroplast] + 4 H+, proton [chloroplast] + 4 Photon [chloroplast] + 2 Plastoquinone-9 [chloroplast] + 0.00851752 prot_G00277 [chloroplast] + 0.00847227 prot_G00279 [chloroplast] + 0.0043989 prot_G00287 [chloroplast] + 0.00585607 prot_G00307 [chloroplast] + 0.00411388 prot_G00566 [chloroplast] + 0.00354605 prot_G00567 [chloroplast] + 0.00334461 prot_G00915 [chloroplast] + 0.00747528 prot_G01159 [chloroplast] + 0.0106272 prot_G01304 [chloroplast] + 0.0170967 prot_G01597 [chloroplast] + 0.00340117 prot_G01626 [chloroplast] + 0.0118793 prot_G01641 [chloroplast] + 0.0266649 prot_G01705 [chloroplast] + 0.0114665 prot_G01724 [chloroplast] + 0.00342562 prot_P56779 [chloroplast] + 0.00150243 prot_P56781 [chloroplast] + 0.0025454 prot_P56782 [chloroplast] + 0.00239724 prot_P56790 [chloroplast] + 0.00163125 prot_P60129 [chloroplast] + 0.00139477 prot_P61839 [chloroplast] + 0.00161446 prot_P62095 [chloroplast] + 0.00152104 prot_P62100 [chloroplast] + 0.00138054 prot_P62109 [chloroplast] + 0.00172321 prot_P62113 [chloroplast] → O2, oxygen [chloroplast] + 4 H+, proton [thylakoidLumen] + 2 Plastoquinol-9 [chloroplast] | several | 1.10.3.9 | ATTaz_0_CG10050 and ATTaz_0_CG10310 and ATTaz_0_CG10360 and ATTaz_0_CG10560 and ATTaz_0_CG10710 and ATTaz_0_1G15460 and ATTaz_0_1G42060 and ATTaz_0_1G59500 and ATTaz_0_1G70150 and ATTaz_0_2G13910 and ATTaz_0_2G29660 and ATTaz_0_3G30370 and ATTaz_0_4G14310 and ATTaz_0_5G64940 and AtCg00070 and AtCg00080 and AtCg00220 and AtCg00300 and AtCg00550 and AtCg00560 and AtCg00570 and AtCg00580 and AtCg00690 and AtCg00700 | -
photosystem II | 2 H2O, water [chloroplast] + 4 H+, proton [chloroplast] + 4 Photon [chloroplast] + 2 Plastoquinone-9 [chloroplast] + 0.00851752 prot_G00277 [chloroplast] + 0.00847227 prot_G00279 [chloroplast] + 0.0043989 prot_G00287 [chloroplast] + 0.00585607 prot_G00307 [chloroplast] + 0.00411388 prot_G00566 [chloroplast] + 0.00354605 prot_G00567 [chloroplast] + 0.00334461 prot_G00915 [chloroplast] + 0.00747528 prot_G01159 [chloroplast] + 0.0106272 prot_G01304 [chloroplast] + 0.0170967 prot_G01597 [chloroplast] + 0.00340117 prot_G01624 [chloroplast] + 0.011025 prot_G01648 [chloroplast] + 0.00884852 prot_G01678 [chloroplast] + 0.0266649 prot_G01705 [chloroplast] + 0.00342562 prot_P56779 [chloroplast] + 0.00150243 prot_P56781 [chloroplast] + 0.0025454 prot_P56782 [chloroplast] + 0.00239724 prot_P56790 [chloroplast] + 0.00163125 prot_P60129 [chloroplast] + 0.00139477 prot_P61839 [chloroplast] + 0.00161446 prot_P62095 [chloroplast] + 0.00152104 prot_P62100 [chloroplast] + 0.00138054 prot_P62109 [chloroplast] + 0.00172321 prot_P62113 [chloroplast] → O2, oxygen [chloroplast] + 4 H+, proton [thylakoidLumen] + 2 Plastoquinol-9 [chloroplast] | several | 1.10.3.9 | ATTaz_0_CG10190 and ATTaz_0_CG10250 and ATTaz_0_CG10360 and ATTaz_0_CG10560 and ATTaz_0_CG10570 and ATTaz_0_1G15460 and ATTaz_0_1G42060 and ATTaz_0_1G59500 and ATTaz_0_1G70150 and ATTaz_0_2G13910 and ATTaz_0_2G29660 and ATTaz_0_3G30370 and ATTaz_0_4G14310 and ATTaz_0_5G64940 and AtCg00070 and AtCg00080 and AtCg00220 and AtCg00300 and AtCg00550 and AtCg00560 and AtCg00570 and AtCg00580 and AtCg00690 and AtCg00700 | -
photosystem II | 2 H2O, water [chloroplast] + 4 H+, proton [chloroplast] + 4 Photon [chloroplast] + 2 Plastoquinone-9 [chloroplast] + 0.00851752 prot_G00277 [chloroplast] + 0.00847227 prot_G00279 [chloroplast] + 0.0043989 prot_G00287 [chloroplast] + 0.00585607 prot_G00307 [chloroplast] + 0.00411388 prot_G00566 [chloroplast] + 0.00354605 prot_G00567 [chloroplast] + 0.00334461 prot_G00915 [chloroplast] + 0.00747528 prot_G01159 [chloroplast] + 0.0106272 prot_G01304 [chloroplast] + 0.0170967 prot_G01589 [chloroplast] + 0.00340117 prot_G01624 [chloroplast] + 0.0118793 prot_G01641 [chloroplast] + 0.00884852 prot_G01678 [chloroplast] + 0.0266649 prot_G01705 [chloroplast] + 0.00342562 prot_P56779 [chloroplast] + 0.00150243 prot_P56781 [chloroplast] + 0.0025454 prot_P56782 [chloroplast] + 0.00239724 prot_P56790 [chloroplast] + 0.00163125 prot_P60129 [chloroplast] + 0.00139477 prot_P61839 [chloroplast] + 0.00161446 prot_P62095 [chloroplast] + 0.00152104 prot_P62100 [chloroplast] + 0.00138054 prot_P62109 [chloroplast] + 0.00172321 prot_P62113 [chloroplast] → O2, oxygen [chloroplast] + 4 H+, proton [thylakoidLumen] + 2 Plastoquinol-9 [chloroplast] | several | 1.10.3.9 | ATTaz_0_CG10050 and ATTaz_0_CG10250 and ATTaz_0_CG10360 and ATTaz_0_CG10570 and ATTaz_0_CG10700 and ATTaz_0_1G15460 and ATTaz_0_1G42060 and ATTaz_0_1G59500 and ATTaz_0_1G70150 and ATTaz_0_2G13910 and ATTaz_0_2G29660 and ATTaz_0_3G30370 and ATTaz_0_4G14310 and ATTaz_0_5G64940 and AtCg00070 and AtCg00080 and AtCg00220 and AtCg00300 and AtCg00550 and AtCg00560 and AtCg00570 and AtCg00580 and AtCg00690 and AtCg00700 | -
photosystem II | 2 H2O, water [chloroplast] + 4 H+, proton [chloroplast] + 4 Photon [chloroplast] + 2 Plastoquinone-9 [chloroplast] + 0.00851752 prot_G00277 [chloroplast] + 0.00847227 prot_G00279 [chloroplast] + 0.0043989 prot_G00287 [chloroplast] + 0.00585607 prot_G00307 [chloroplast] + 0.00411388 prot_G00566 [chloroplast] + 0.00354605 prot_G00567 [chloroplast] + 0.00334461 prot_G00915 [chloroplast] + 0.00747528 prot_G01159 [chloroplast] + 0.0106272 prot_G01304 [chloroplast] + 0.0170967 prot_G01597 [chloroplast] + 0.00340117 prot_G01626 [chloroplast] + 0.0118793 prot_G01641 [chloroplast] + 0.00884852 prot_G01678 [chloroplast] + 0.0266649 prot_G01705 [chloroplast] + 0.00342562 prot_P56779 [chloroplast] + 0.00150243 prot_P56781 [chloroplast] + 0.0025454 prot_P56782 [chloroplast] + 0.00239724 prot_P56790 [chloroplast] + 0.00163125 prot_P60129 [chloroplast] + 0.00139477 prot_P61839 [chloroplast] + 0.00161446 prot_P62095 [chloroplast] + 0.00152104 prot_P62100 [chloroplast] + 0.00138054 prot_P62109 [chloroplast] + 0.00172321 prot_P62113 [chloroplast] → O2, oxygen [chloroplast] + 4 H+, proton [thylakoidLumen] + 2 Plastoquinol-9 [chloroplast] | several | 1.10.3.9 | ATTaz_0_CG10050 and ATTaz_0_CG10250 and ATTaz_0_CG10360 and ATTaz_0_CG10560 and ATTaz_0_CG10710 and ATTaz_0_1G15460 and ATTaz_0_1G42060 and ATTaz_0_1G59500 and ATTaz_0_1G70150 and ATTaz_0_2G13910 and ATTaz_0_2G29660 and ATTaz_0_3G30370 and ATTaz_0_4G14310 and ATTaz_0_5G64940 and AtCg00070 and AtCg00080 and AtCg00220 and AtCg00300 and AtCg00550 and AtCg00560 and AtCg00570 and AtCg00580 and AtCg00690 and AtCg00700 | -
photosystem II | 2 H2O, water [chloroplast] + 4 H+, proton [chloroplast] + 4 Photon [chloroplast] + 2 Plastoquinone-9 [chloroplast] + 0.00851752 prot_G00277 [chloroplast] + 0.00847227 prot_G00279 [chloroplast] + 0.0043989 prot_G00287 [chloroplast] + 0.00585607 prot_G00307 [chloroplast] + 0.00411388 prot_G00566 [chloroplast] + 0.00354605 prot_G00567 [chloroplast] + 0.00334461 prot_G00915 [chloroplast] + 0.00747528 prot_G01159 [chloroplast] + 0.0106272 prot_G01304 [chloroplast] + 0.0170967 prot_G01597 [chloroplast] + 0.00340117 prot_G01624 [chloroplast] + 0.0118793 prot_G01703 [chloroplast] + 0.0266649 prot_G01705 [chloroplast] + 0.0114665 prot_G01724 [chloroplast] + 0.00342562 prot_P56779 [chloroplast] + 0.00150243 prot_P56781 [chloroplast] + 0.0025454 prot_P56782 [chloroplast] + 0.00239724 prot_P56790 [chloroplast] + 0.00163125 prot_P60129 [chloroplast] + 0.00139477 prot_P61839 [chloroplast] + 0.00161446 prot_P62095 [chloroplast] + 0.00152104 prot_P62100 [chloroplast] + 0.00138054 prot_P62109 [chloroplast] + 0.00172321 prot_P62113 [chloroplast] → O2, oxygen [chloroplast] + 4 H+, proton [thylakoidLumen] + 2 Plastoquinol-9 [chloroplast] | several | 1.10.3.9 | ATTaz_0_CG10110 and ATTaz_0_CG10310 and ATTaz_0_CG10360 and ATTaz_0_CG10560 and ATTaz_0_CG10570 and ATTaz_0_1G15460 and ATTaz_0_1G42060 and ATTaz_0_1G59500 and ATTaz_0_1G70150 and ATTaz_0_2G13910 and ATTaz_0_2G29660 and ATTaz_0_3G30370 and ATTaz_0_4G14310 and ATTaz_0_5G64940 and AtCg00070 and AtCg00080 and AtCg00220 and AtCg00300 and AtCg00550 and AtCg00560 and AtCg00570 and AtCg00580 and AtCg00690 and AtCg00700 | -
photosystem II | 2 H2O, water [chloroplast] + 4 H+, proton [chloroplast] + 4 Photon [chloroplast] + 2 Plastoquinone-9 [chloroplast] + 0.00851752 prot_G00277 [chloroplast] + 0.00847227 prot_G00279 [chloroplast] + 0.0043989 prot_G00287 [chloroplast] + 0.00585607 prot_G00307 [chloroplast] + 0.00411388 prot_G00566 [chloroplast] + 0.00354605 prot_G00567 [chloroplast] + 0.00334461 prot_G00915 [chloroplast] + 0.00747528 prot_G01159 [chloroplast] + 0.0106272 prot_G01304 [chloroplast] + 0.0170967 prot_G01597 [chloroplast] + 0.00340117 prot_G01624 [chloroplast] + 0.00884852 prot_G01678 [chloroplast] + 0.0118793 prot_G01703 [chloroplast] + 0.0266649 prot_G01705 [chloroplast] + 0.00342562 prot_P56779 [chloroplast] + 0.00150243 prot_P56781 [chloroplast] + 0.0025454 prot_P56782 [chloroplast] + 0.00239724 prot_P56790 [chloroplast] + 0.00163125 prot_P60129 [chloroplast] + 0.00139477 prot_P61839 [chloroplast] + 0.00161446 prot_P62095 [chloroplast] + 0.00152104 prot_P62100 [chloroplast] + 0.00138054 prot_P62109 [chloroplast] + 0.00172321 prot_P62113 [chloroplast] → O2, oxygen [chloroplast] + 4 H+, proton [thylakoidLumen] + 2 Plastoquinol-9 [chloroplast] | several | 1.10.3.9 | ATTaz_0_CG10110 and ATTaz_0_CG10250 and ATTaz_0_CG10360 and ATTaz_0_CG10560 and ATTaz_0_CG10570 and ATTaz_0_1G15460 and ATTaz_0_1G42060 and ATTaz_0_1G59500 and ATTaz_0_1G70150 and ATTaz_0_2G13910 and ATTaz_0_2G29660 and ATTaz_0_3G30370 and ATTaz_0_4G14310 and ATTaz_0_5G64940 and AtCg00070 and AtCg00080 and AtCg00220 and AtCg00300 and AtCg00550 and AtCg00560 and AtCg00570 and AtCg00580 and AtCg00690 and AtCg00700 | -
photosystem II | 2 H2O, water [chloroplast] + 4 H+, proton [chloroplast] + 4 Photon [chloroplast] + 2 Plastoquinone-9 [chloroplast] + 0.00851752 prot_G00277 [chloroplast] + 0.00847227 prot_G00279 [chloroplast] + 0.0043989 prot_G00287 [chloroplast] + 0.00585607 prot_G00307 [chloroplast] + 0.00411388 prot_G00566 [chloroplast] + 0.00354605 prot_G00567 [chloroplast] + 0.00334461 prot_G00915 [chloroplast] + 0.00747528 prot_G01159 [chloroplast] + 0.0106272 prot_G01304 [chloroplast] + 0.0170967 prot_G01597 [chloroplast] + 0.00340117 prot_G01624 [chloroplast] + 0.0118793 prot_G01641 [chloroplast] + 0.0266649 prot_G01705 [chloroplast] + 0.0114665 prot_G01724 [chloroplast] + 0.00342562 prot_P56779 [chloroplast] + 0.00150243 prot_P56781 [chloroplast] + 0.0025454 prot_P56782 [chloroplast] + 0.00239724 prot_P56790 [chloroplast] + 0.00163125 prot_P60129 [chloroplast] + 0.00139477 prot_P61839 [chloroplast] + 0.00161446 prot_P62095 [chloroplast] + 0.00152104 prot_P62100 [chloroplast] + 0.00138054 prot_P62109 [chloroplast] + 0.00172321 prot_P62113 [chloroplast] → O2, oxygen [chloroplast] + 4 H+, proton [thylakoidLumen] + 2 Plastoquinol-9 [chloroplast] | several | 1.10.3.9 | ATTaz_0_CG10050 and ATTaz_0_CG10310 and ATTaz_0_CG10360 and ATTaz_0_CG10560 and ATTaz_0_CG10570 and ATTaz_0_1G15460 and ATTaz_0_1G42060 and ATTaz_0_1G59500 and ATTaz_0_1G70150 and ATTaz_0_2G13910 and ATTaz_0_2G29660 and ATTaz_0_3G30370 and ATTaz_0_4G14310 and ATTaz_0_5G64940 and AtCg00070 and AtCg00080 and AtCg00220 and AtCg00300 and AtCg00550 and AtCg00560 and AtCg00570 and AtCg00580 and AtCg00690 and AtCg00700 | -
photosystem II | 2 H2O, water [chloroplast] + 4 H+, proton [chloroplast] + 4 Photon [chloroplast] + 2 Plastoquinone-9 [chloroplast] + 0.00851752 prot_G00277 [chloroplast] + 0.00847227 prot_G00279 [chloroplast] + 0.0043989 prot_G00287 [chloroplast] + 0.00585607 prot_G00307 [chloroplast] + 0.00411388 prot_G00566 [chloroplast] + 0.00354605 prot_G00567 [chloroplast] + 0.00334461 prot_G00915 [chloroplast] + 0.00747528 prot_G01159 [chloroplast] + 0.0106272 prot_G01304 [chloroplast] + 0.0170967 prot_G01597 [chloroplast] + 0.00340117 prot_G01624 [chloroplast] + 0.0118793 prot_G01641 [chloroplast] + 0.00884852 prot_G01678 [chloroplast] + 0.0266649 prot_G01705 [chloroplast] + 0.00342562 prot_P56779 [chloroplast] + 0.00150243 prot_P56781 [chloroplast] + 0.0025454 prot_P56782 [chloroplast] + 0.00239724 prot_P56790 [chloroplast] + 0.00163125 prot_P60129 [chloroplast] + 0.00139477 prot_P61839 [chloroplast] + 0.00161446 prot_P62095 [chloroplast] + 0.00152104 prot_P62100 [chloroplast] + 0.00138054 prot_P62109 [chloroplast] + 0.00172321 prot_P62113 [chloroplast] → O2, oxygen [chloroplast] + 4 H+, proton [thylakoidLumen] + 2 Plastoquinol-9 [chloroplast] | several | 1.10.3.9 | ATTaz_0_CG10050 and ATTaz_0_CG10250 and ATTaz_0_CG10360 and ATTaz_0_CG10560 and ATTaz_0_CG10570 and ATTaz_0_1G15460 and ATTaz_0_1G42060 and ATTaz_0_1G59500 and ATTaz_0_1G70150 and ATTaz_0_2G13910 and ATTaz_0_2G29660 and ATTaz_0_3G30370 and ATTaz_0_4G14310 and ATTaz_0_5G64940 and AtCg00070 and AtCg00080 and AtCg00220 and AtCg00300 and AtCg00550 and AtCg00560 and AtCg00570 and AtCg00580 and AtCg00690 and AtCg00700 | -